One subsystem of Results_151006_Anaerobic_0.25_iMM904_NADcorrected_1127_FTHFLm_Rintala_Anaerobic (tlawrence3/Tasmanian-Devil), a genome-scale metabolic model of Saccharomyces cerevisiae S288C: 10 reactions and 11 genes.
The model file names no subsystems; reactions are grouped by the subsystem or pathway that their identifiers have in BiGG, VMH, KEGG or MetaCyc, so a group may be only a fragment of its pathway.

- N Acetyl L glutamate 5 semialdehyde + L_Glutamate → N2 Acetyl L ornithine + 2_Oxoglutarate in the mitochondrion. Acteylornithine transaminase  irreversible  mitochondrial (EC 2.6.1.11), encoded by ARG8.
- N2 Acetyl L ornithine + L_Glutamate → N Acetyl L glutamate + Ornithine in the mitochondrion. Ornithine transacetylase  irreversible  mitochondrial (EC 2.3.1.35), encoded by ARG7.
- N Acetyl L glutamate + ATP → N Acetyl L glutamyl 5 phosphate + ADP in the mitochondrion. Acetylglutamate kinase  mitochondrial (EC 2.7.2.8), encoded by ARG56.
- N omega L Arginino succinate ⇌ L_Arginine + Fumarate in the cytosol. Argininosuccinate lyase (EC 4.3.2.1), encoded by ARG4.
- 2 ATP + L_Glutamine + H2O + Bicarbonate → 2 ADP + Carbamoyl_phosphate + L_Glutamate + 2 H + Phosphate in the cytosol. Carbamoyl-phosphate synthase (glutamine-hydrolysing) (EC 6.3.5.5), encoded by (CPA2 and CPA1) or URA2.
- ATP + L_Glutamate → ADP + L Glutamate 5 phosphate in the cytosol. Glutamate 5-kinase (EC 2.7.2.11), encoded by PRO1.
- L Glutamate 5 phosphate + H + Nicotinamide adenine dinucleotide phosphate reduced → L Glutamate 5 semialdehyde + NADP+ + Phosphate in the cytosol. Glutamate-5-semialdehyde dehydrogenase (EC 1.2.1.41), encoded by PRO2.
- L Glutamate 5 phosphate + H + Nicotinamide adenine dinucleotide reduced → L Glutamate 5 semialdehyde + NAD+ + Phosphate in the cytosol. Glutamate 5 semialdehyde dehydrogenase (EC 1.2.1.41), encoded by PRO2.
- 2_Oxoglutarate + Ornithine → L Glutamate 5 semialdehyde + L_Glutamate in the cytosol. Ornithine transaminase (EC 2.6.1.13), encoded by CAR2.
- 1 Pyrroline 5 carboxylate + 2 H + Nicotinamide adenine dinucleotide phosphate reduced → NADP+ + L_Proline in the cytosol. Pyrroline-5-carboxylate reductase (EC 1.5.1.2), encoded by PRO3.

Subsystem: Arginine and proline metabolism